AGORA2 Escherichia coli O25b H4 ST131 str EC958: Vitamin B2 metabolism
Organism: Escherichia coli O25b H4 ST131 str EC958
14 reactions and 15 genes.

1. 3,4-Dihydroxy-2-butanone-4-phosphate synthase, EC 4.1.99.12
   D-ribulose 5-phosphate(2-) => 3,4-dihydroxy-2-butanone 4-phosphate + Formate + proton  (cytosol)
   Genes: 941322.6.3502_6.peg

2. riboflavin synthase, EC 2.5.1.9
   4-(1-D-Ribitylamino)-5-aminouracil + 3,4-dihydroxy-2-butanone 4-phosphate => 6,7-Dimethyl-8-(1-D-ribityl)lumazine + 2 Water + hydrogenphosphate  (cytosol)
   Genes: 941322.6.559_8.peg

3. riboflavin synthase, EC 2.5.1.9
   2 6,7-Dimethyl-8-(1-D-ribityl)lumazine => 4-(1-D-Ribitylamino)-5-aminouracil + Riboflavin  (cytosol)
   Genes: 941322.6.1893_10.peg

4. Riboflavin Kinase, EC 2.7.1.26
   ATP + Riboflavin => ADP + FMN + proton  (cytosol)
   Genes: 941322.6.156_19_17.peg

5. FMN Adenylyltransferase, EC 2.7.7.2
   ATP + FMN + proton => Flavin adenine dinucleotide oxidized + Diphosphate  (cytosol)
   Genes: 941322.6.156_19_17.peg

6. FMN reductase, EC 1.5.1.29
   FMN + proton + Nicotinamide adenine dinucleotide - reduced => Reduced FMN + Nicotinamide adenine dinucleotide  (cytosol)
   Genes: EC958_RS05315

7. diaminohydroxyphosphoribosylaminopryrimidine deaminase (25drapp), EC 3.5.4.26
   2,5-Diamino-6-(ribosylamino)-4-(3H)-pyrimidinone 5-phosphate + Water + proton => 5-Amino-6-(5-phosphoribosylamino)uracil + Ammonium  (cytosol)
   Genes: 941322.6.558_2_5.peg

8. 5-amino-6-(5-phosphoribosylamino)uracil reductase, EC 1.1.1.193
   5-Amino-6-(5-phosphoribosylamino)uracil + proton + Nicotinamide adenine dinucleotide phosphate - reduced => 5-Amino-6-(5-phosphoribitylamino)uracil + Nicotinamide adenine dinucleotide phosphate  (cytosol)
   Genes: 941322.6.558_2_5.peg

9. pyrimidine phosphatase, EC 3.1.3.-
   5-Amino-6-(5-phosphoribitylamino)uracil + Water => 4-(1-D-Ribitylamino)-5-aminouracil + hydrogenphosphate  (cytosol)

10. Ferroxidase, EC 1.16.3.1
   4 Fe2+ + 4 proton + O2 => 4 Fe3+ + 2 Water  (cytosol)
   Genes: EC958_RS04160

11. GTP cyclohydrolase II, EC 3.5.4.25
   GTP + 3 Water => 2,5-Diamino-6-hydroxy-4-(5-phosphoribosylamino)-pyrimidine + Formate + 2 proton + Diphosphate  (cytosol)
   Genes: 941322.6."1609.peg or 941322.6.916".peg

12. diaminohydroxyphosphoribosylaminopyrimidine deaminase, EC 3.5.4.26
   2,5-Diamino-6-hydroxy-4-(5-phosphoribosylamino)-pyrimidine + Water + proton => 5-Amino-6-(5-phosphoribosylamino)uracil + Ammonium  (cytosol)
   Genes: EC958_RS02175 and EC958_RS02175

13. GTP diphosphokinase, EC 2.7.6.5
   ATP + GTP => AMP + Guanosine 3-diphosphate 5-triphosphate + proton  (cytosol)
   Genes: EC958_RS15455 or EC958_RS20655

14. 5-Nucleotidase (dTMP), EC 3.1.3.35, 3.1.3.5, 3.1.3.89
   Water + NMN => hydrogenphosphate + N-Ribosylnicotinamide  (cytosol)
   Genes: (EC958_RS22635 or EC958_RS02505) or EC958_RS23350

Genes: 941322.6.558_2_5.peg, 941322.6.3502_6.peg, EC958_RS02175, EC958_RS04160, 941322.6.156_19_17.peg, EC958_RS05315, 941322.6."1609.peg, 941322.6.916".peg, EC958_RS15455, EC958_RS20655, EC958_RS22635, EC958_RS02505, EC958_RS23350, 941322.6.559_8.peg, 941322.6.1893_10.peg